Styrene degradation in Vibrio vulnificus (strain CMCP6)
Subsystem of Path2Models BMID000000141379, a genome-scale metabolic model of Vibrio vulnificus (strain CMCP6). It holds 3 reactions and 5 genes.
The model assigns no subsystems; reactions are grouped by the KEGG pathway of their KEGG reaction, so a group may be only a fragment of its pathway. Arrows are two-way because the pipeline did not curate directions.

1. 4-Maleylacetoacetate cis-trans-isomerase (MNXR3379_i), EC 5.2.1.2
   4-maleylacetoacetate ⇌ 4-fumarylacetoacetate(2-)  (intracellular)
   Genes: VV1_2765 or MetaCyc_GIYM_2501_MONOMER
   KEGG R03181

2. 4-fumarylacetoacetate fumarylhydrolase (MNXR2339_i), EC 3.7.1.2
   H2O + 4-fumarylacetoacetate(2-) ⇌ H(+) + acetoacetate + fumarate(2-)  (intracellular)
   Genes: VV1_2766
   KEGG R01364

3. Homogentisate:oxygen 1,2-oxidoreductase (decyclizing) (MNXR2959_i), EC 1.13.11.5
   H(+) + 4-maleylacetoacetate ⇌ homogentisate + dioxygen  (intracellular)
   Genes: VV1_2767 or MetaCyc_GIYM_2503_MONOMER
   KEGG R02519

Genes: VV1_2765, MetaCyc_GIYM_2501_MONOMER, VV1_2767, MetaCyc_GIYM_2503_MONOMER, VV1_2766